Path2Models BMID000000140877: Ubiquinone and other terpenoid-quinone biosynthesis
Organism: Legionella pneumophila subsp. pneumophila (strain Philadelphia 1 / ATCC 33152 / DSM 7513)
20 reactions and 12 genes.
The model assigns no subsystems; reactions are grouped by the KEGG pathway of their KEGG reaction, so a group may be only a fragment of its pathway. Arrows are two-way because the pipeline did not curate directions.

- H(+) + 2-methoxy-6-(all-trans-octaprenyl)phenol + S-adenosyl-L-homocysteine <-> S-adenosyl-L-methionine + 3-(all-trans-octaprenyl)benzene-1,2-diol in the intracellular. S-adenosyl-L-methionine:3-(all-trans-octaprenyl)benzene-1,2-diol 2-O-methyltransferase (EC 2.1.1.222, 2.1.1.64), encoded by lpg1699.
- 3-(all-trans-octaprenyl)benzene-1,2-diol + H2O + NADP(+) <-> H(+) + 2-octaprenylphenol + dioxygen + NADPH in the intracellular. R04987 (EC 1.14.13.-), encoded by lpg2905.
- H(+) + 4-hydroxy-3-octaprenylbenzoate <-> CO(2) + 2-octaprenylphenol in the intracellular. 3-octaprenyl-4-hydroxybenzoate carboxy-lyase (EC 4.1.1.-), encoded by lpg2883 or lpg2933.
- H(+) + 4-Hydroxy-3-polyprenylbenzoate <-> CO(2) + 2-Polyprenylphenol in the intracellular. 4-hydroxy-3-polyprenylbenzoate carboxy-lyase (EC 4.1.1.-), encoded by lpg2883 or lpg2933.
- H2O + NADP(+) + 2-Polyprenyl-6-hydroxyphenol <-> H(+) + dioxygen + 2-Polyprenylphenol + NADPH in the intracellular. 2-polyprenylphenol,NADPH:oxygen oxidoreductase (6-hydroxylating), encoded by lpg2905.
- CO(2) + homogentisate <-> 3-(4-hydroxyphenyl)pyruvate + dioxygen in the intracellular. 4-Hydroxyphenylpyruvate:oxygen oxidoreductase (hydroxylating,decarboxylating) (EC 1.13.11.27), encoded by lpg2278.
- 2-oxoglutarate + L-tyrosine zwitterion <-> 3-(4-hydroxyphenyl)pyruvate + L-glutamate in the intracellular. L-tyrosine:2-oxoglutarate aminotransferase (EC 2.6.1.1, 2.6.1.5, 2.6.1.57, 2.6.1.9), encoded by lpg0070 or lpg1198 or lpg1998.
- H2O + NADP(+) + 2-Polyprenyl-3-methyl-5-hydroxy-6-methoxy-1,4-benzoquinone <-> H(+) + dioxygen + NADPH + 2-Polyprenyl-3-methyl-6-methoxy-1,4-benzoquinone in the intracellular. R08775 (EC 1.14.13.-), encoded by lpg0028.
- S-adenosyl-L-homocysteine + 2-Polyprenyl-3-methyl-6-methoxy-1,4-benzoquinone <-> S-adenosyl-L-methionine + 2-Polyprenyl-6-methoxy-1,4-benzoquinone in the intracellular. R08774 (EC 2.1.1.201), encoded by lpg2903.
- H2O + 2-Polyprenyl-6-methoxy-1,4-benzoquinone <-> dioxygen + 2-Polyprenyl-6-methoxyphenol in the intracellular. R08773 (EC 1.14.13.-), encoded by lpg0078.
- H(+) + S-adenosyl-L-homocysteine + 2-Polyprenyl-6-methoxyphenol <-> S-adenosyl-L-methionine + 2-Polyprenyl-6-hydroxyphenol in the intracellular. S-adenosyl-L-methionine:3-polyprenylcatechol 1-O-methyltransferase (EC 2.1.1.222), encoded by lpg1699.
- S-adenosyl-L-homocysteine + Ubiquinone <-> S-adenosyl-L-methionine + 2-Polyprenyl-3-methyl-5-hydroxy-6-methoxy-1,4-benzoquinone in the intracellular. R08781 (EC 2.1.1.114, 2.1.1.64), encoded by lpg1699.
- H(+) + S-adenosyl-L-homocysteine + Ubiquinone-8 <-> S-adenosyl-L-methionine + 5-hydroxy-6-methoxy-3-methyl-2-octaprenyl-1,4-benzoquinone in the intracellular. R05614 (EC 2.1.1.64), encoded by lpg1699.
- H(+) + Phylloquinone + S-adenosyl-L-homocysteine <-> S-adenosyl-L-methionine + demethylphylloquinone in the intracellular. R06859 (EC 2.1.1.163), encoded by lpg2903.
- H(+) + S-adenosyl-L-homocysteine + Menaquinone <-> S-adenosyl-L-methionine + 2-Demethylmenaquinone in the intracellular. S-adenosyl-L-methione:demethylmenaquinone methyltransferase (EC 2.1.1.163), encoded by lpg2903.
- H(+) + S-adenosyl-L-homocysteine + 2-Octaprenyl-3-methyl-6-methoxy-1,4-benzoquinone <-> S-adenosyl-L-methionine + 6-methoxy-2-octaprenyl-1,4-benzoquinone in the intracellular. methyltransferase (EC 2.1.1.163, 2.1.1.201), encoded by lpg2903.
- 2-methoxy-6-(all-trans-octaprenyl)phenol + dioxygen + NADPH <-> 6-methoxy-2-octaprenyl-1,4-benzoquinone + H2O + NADP(+) in the intracellular. R04989 (EC 1.14.13.-), encoded by lpg0078.
- H(+) + H2O + NADP(+) + 2-Hexaprenyl-3-methyl-5-hydroxy-6-methoxy-1,4-benzoquinone <-> H(+) + dioxygen + NADPH + 2-Hexaprenyl-3-methyl-6-methoxy-1,4-benzoquinone in the intracellular. R04984 (EC 1.14.13.-), encoded by lpg0028.
- H(+) + diphosphate(3-) + 4-Hydroxy-3-polyprenylbenzoate <-> 4-hydroxybenzoate + all-trans-Polyprenyl diphosphate in the intracellular. Polyisopentenylpyrolinate:4-hydroxybenzoate nonaprenyltransferase (EC 2.5.1.-, 2.5.1.39), encoded by lpg1430.
- 4-hydroxybenzoate + all-trans-Octaprenyl diphosphate <-> diphosphate(3-) + 4-hydroxy-3-octaprenylbenzoate in the intracellular. all-trans-octaprenyl-diphosphate:4-hydroxybenzoate 3-octaprenyltransferase (EC 2.5.1.-, 2.5.1.39), encoded by lpg1430.

Genes: lpg1699, lpg2905, lpg2883, lpg2933, lpg2278, lpg1430, lpg2903, lpg0028, lpg0078, lpg0070, lpg1198, lpg1998